Achromobacter xylosoxidans GCA_033096405.1 (cristalzucsd/Achromobacter_xylosoxidans): Metabolite Repair
Organism: Achromobacter xylosoxidans
8 reactions and 2 genes.
The model file names no subsystems; reactions are grouped by the subsystem or pathway that their identifiers have in BiGG, VMH, KEGG or MetaCyc, so a group may be only a fragment of its pathway.

reaction | equation | compartment | EC | gene rule | PMID
NADHHR: NADH hydratase | H2O + NADH -> (R)-NADHX | cytoplasm | - | G_BEG75624__46__1 [BEG75624.1] | -
NADHXE: NADHX epimerase | Adenosine 5'-(3-{5-[(2S)-5-carbamoyl-2-hydroxy-3,4-dihydropyridin-1-yl]-5-deoxy-?-D-ribofuranosyl} dihydrogen diphosphate) <-> (R)-NADHX | cytoplasm | - | G_BEG77359__46__1 [BEG77359.1] | -
NADPHHR: NADPH hydratase | H2O + NADPH -> (R)-NADPHX | cytoplasm | - | G_BEG75624__46__1 [BEG75624.1] | -
NADPHXE: NADPHX epimerase | (R)-NADPHX <-> (S)-NADPHX | cytoplasm | - | G_BEG77359__46__1 [BEG77359.1] | -
NADPHXD: NADPHX dehydratase | ADP + (S)-NADPHX -> H+ + Phosphate + NADPH + AMP | cytoplasm | - | G_BEG77359__46__1 [BEG77359.1] | -
NADPHHS: NADPH hydratase | H2O + NADPH -> (S)-NADPHX | cytoplasm | - | G_BEG75624__46__1 [BEG75624.1] | -
NADHHS: NADH hydratase | H2O + NADH -> Adenosine 5'-(3-{5-[(2S)-5-carbamoyl-2-hydroxy-3,4-dihydropyridin-1-yl]-5-deoxy-?-D-ribofuranosyl} dihydrogen diphosphate) | cytoplasm | - | G_BEG75624__46__1 [BEG75624.1] | -
NADHXD: NADHX dehydratase | ADP + Adenosine 5'-(3-{5-[(2S)-5-carbamoyl-2-hydroxy-3,4-dihydropyridin-1-yl]-5-deoxy-?-D-ribofuranosyl} dihydrogen diphosphate) -> H+ + Phosphate + NADH + AMP | cytoplasm | - | G_BEG77359__46__1 [BEG77359.1] | -

Genes: G_BEG75624__46__1, G_BEG77359__46__1